Glutathione metabolism in Staphylococcus lugdunensis (strain HKU09-01)
Subsystem of Path2Models BMID000000141211, a genome-scale metabolic model of Staphylococcus lugdunensis (strain HKU09-01). It holds 14 reactions and 14 genes.
The model assigns no subsystems; reactions are grouped by the KEGG pathway of their KEGG reaction, so a group may be only a fragment of its pathway. Arrows are two-way because the pipeline did not curate directions.

1. D-glucose-6-phosphate:NADP+ 1-oxidoreductase, EC 1.1.1.49
   H(+) + 6-O-phosphono-D-glucono-1,5-lactone + NADPH <-> NADP(+) + beta-D-glucose 6-phosphate(2-)  (intracellular)
   Genes: SLGD_01408 or MetaCyc_GHG4_1405_MONOMER
   KEGG R00835, R02736

2. 6-phospho-D-gluconate:NADP+ 2-oxidoreductase (decarboxylating), EC 1.1.1.-, 1.1.1.44
   CO(2) + D-ribulose 5-phosphate(2-) + NADPH <-> 6-phosphonatooxy-D-gluconate + NADP(+)  (intracellular)
   Genes: SLGD_01404 or MetaCyc_GHG4_1401_MONOMER
   KEGG R01528

3. Isocitrate:NADP+ oxidoreductase (decarboxylating), EC 1.1.1.42
   CO(2) + 2-oxoglutarate + NADPH <-> NADP(+) + isocitrate(3-)  (intracellular)
   Genes: SLGD_01235
   KEGG R00267

4. glutathione:NADP+ oxidoreductase, EC 1.6.4.2, 1.8.1.7
   H(+) + glutathione disulfide(2-) + NADPH <-> NADP(+) + 2 glutathione  (intracellular)
   Genes: MetaCyc_GHG4_1776_MONOMER
   KEGG R00115

5. glutathione:hydrogen-peroxide oxidoreductase, EC 1.11.1.9
   hydrogen peroxide + 2 glutathione <-> glutathione disulfide(2-) + 2 H2O  (intracellular)
   Genes: SLGD_01586 or MetaCyc_GHG4_1583_MONOMER
   KEGG R00274

6. glutathione:lipid-hydroperoxide oxidoreductase, EC 1.11.1.12
   lipid + glutathione disulfide(2-) + 2 H2O <-> alkyl hydroperoxide + 2 glutathione  (intracellular)
   Genes: MetaCyc_GHG4_1583_MONOMER
   KEGG R03167

7. glutathione gamma-glutamylaminopeptidase, EC 2.3.2.2, 3.4.11.4, 3.4.19.13
   H2O + glutathione <-> L-cysteinylglycine + L-glutamate  (intracellular)
   Genes: SLGD_00466
   KEGG R00494

8. glutathione:L-amino-acid 5-glutamyltransferase, EC 2.3.2.2
   H(+) + an L-amino acid + glutathione <-> 5-L-glutamyl amino acid + L-cysteinylglycine  (intracellular)
   Genes: SLGD_00466 or MetaCyc_GHG4_466_MONOMER
   KEGG R01262

9. (5-L-Glutamyl)-L-amino-acid 5-glutamyltransferase (cyclizing), EC 2.3.2.4
   H(+) + an L-amino acid + 5-oxo-L-prolinate <-> 5-L-glutamyl amino acid  (intracellular)
   KEGG R03749

10. L-cysteinylglycine dipeptidase, EC 3.4.11.1, 3.4.11.2, 3.4.11.23, 3.4.13.-, 3.4.13.18, 3.4.13.3
   H2O + L-cysteinylglycine <-> glycine + L-cysteine zwitterion  (intracellular)
   Genes: SLGD_01917 or MetaCyc_GHG4_1914_MONOMER
   KEGG R00899

11. R04951, EC 3.4.11.1, 3.4.11.2, 3.4.11.23, 3.4.13.-
   H2O + R-S-Cysteinylglycine <-> S-alkyl-L-cysteine + glycine  (intracellular)
   Genes: SLGD_01917
   KEGG R04951

12. (5-Glutamyl)-peptide:amino-acid 5-glutamyltransferase, EC 2.3.2.2
   H2O + R-S-Glutathione <-> H(+) + R-S-Cysteinylglycine + L-glutamate  (intracellular)
   Genes: SLGD_00466
   KEGG R03916

13. 5-oxo-L-proline amidohydrolase (ATP-hydrolysing), EC 3.5.2.9
   2 H2O + ATP + 5-oxo-L-prolinate <-> H(+) + ADP + L-glutamate + phosphate  (intracellular)
   KEGG R00251

14. L-ornithine carboxy-lyase (putrescine-forming), EC 4.1.1.17
   H(+) + L-ornithinium(1+) <-> putrescine + CO(2)  (intracellular)
   Genes: SLGD_00246 or MetaCyc_GHG4_246_MONOMER
   KEGG R00670

Genes: SLGD_01404, MetaCyc_GHG4_1401_MONOMER, SLGD_01408, MetaCyc_GHG4_1405_MONOMER, SLGD_00246, MetaCyc_GHG4_246_MONOMER, SLGD_00466, SLGD_01586, MetaCyc_GHG4_1583_MONOMER, SLGD_01235, MetaCyc_GHG4_466_MONOMER, SLGD_01917, MetaCyc_GHG4_1914_MONOMER, MetaCyc_GHG4_1776_MONOMER